KBase model GCF_000007905.1: Transport
Organism: Helicobacter hepaticus ATCC 51449
46 reactions and 18 genes.
The model file names no subsystems; reactions are grouped by the subsystem or pathway that their identifiers have in BiGG, VMH, KEGG or MetaCyc, so a group may be only a fragment of its pathway.

1. Transport of dicarboxylates, extracellular (rxn05561_c0), EC 2.A.56.-.-
   H+ [extracellular space] + Fumarate [extracellular space] <=> H+ [cytosol] + Fumarate [cytosol]
   Genes: HH_RS09020 or HH_RS03590

2. Transport of succinate, extracellular (rxn05654_c0), EC 2.A.56.-.-
   Succinate [extracellular space] + H+ [extracellular space] <=> Succinate [cytosol] + H+ [cytosol]
   Genes: HH_RS09020 or HH_RS03590

3. L-methionine R-oxide transport via ABC system (rxn05614_c0)
   H2O [cytosol] + ATP [cytosol] + L-methionine R-oxide [extracellular space] => ADP [cytosol] + Phosphate [cytosol] + H+ [cytosol] + L-methionine R-oxide [cytosol]
   Genes: HH_RS03545 and HH_RS03550 and HH_RS03540

4. Lead (Pb+2) ABC transporter (rxn10344_c0)
   H2O [cytosol] + ATP [cytosol] + Pb [cytosol] => ADP [cytosol] + Phosphate [cytosol] + H+ [cytosol] + Pb [extracellular space]
   Genes: HH_RS03385

5. oligopeptide-transporting ATPase (rxn05542_c0), EC 3.6.3.23, 3.A.1.5.-
   H2O [cytosol] + ATP [cytosol] + L-alanylglycine [extracellular space] => ADP [cytosol] + Phosphate [cytosol] + H+ [cytosol] + L-alanylglycine [cytosol]
   Genes: HH_RS08620

6. Dipeptide transport via ABC system (ala-thr) (rxn05545_c0), EC 3.A.1.5.-
   H2O [cytosol] + ATP [cytosol] + ala-L-Thr-L [extracellular space] => ADP [cytosol] + Phosphate [cytosol] + H+ [cytosol] + ala-L-Thr-L [cytosol]
   Genes: HH_RS08620

7. phosphate ABC transporter permease protein (rxn11268_c0)
   PPi [cytosol] + H+ [cytosol] => PPi [extracellular space] + H+ [extracellular space]
   Genes: HH_RS09035

8. Dipeptide transport via ABC system (ala-glu) (rxn05541_c0), EC 3.A.1.5.-
   H2O [cytosol] + ATP [cytosol] + ala-L-glu-L [extracellular space] => ADP [cytosol] + Phosphate [cytosol] + H+ [cytosol] + ala-L-glu-L [cytosol]
   Genes: HH_RS08620

9. Branched chain amino acid:H+ symporter (Leucine) (rxn05243_c0)
   H+ [extracellular space] + L-Leucine [extracellular space] <=> H+ [cytosol] + L-Leucine [cytosol]
   Genes: HH_RS03530

10. oligopeptide-transporting ATPase (rxn05539_c0), EC 3.6.3.23, 3.A.1.5.-
   H2O [cytosol] + ATP [cytosol] + Cys-Gly [extracellular space] => ADP [cytosol] + Phosphate [cytosol] + H+ [cytosol] + Cys-Gly [cytosol]
   Genes: HH_RS08620

11. oligopeptide-transporting ATPase (rxn05535_c0), EC 3.6.3.23, 3.A.1.5.-
   H2O [cytosol] + ATP [cytosol] + Gly-Met [extracellular space] => ADP [cytosol] + Phosphate [cytosol] + H+ [cytosol] + Gly-Met [cytosol]
   Genes: HH_RS08620

12. cytochrome oxidase bo3 (ubiquinol-8: 2.5 protons) (rxn10113_c0)
   0.5 O2 [cytosol] + 2.5 H+ [cytosol] + Ubiquinol-8 [cytosol] => H2O [cytosol] + 2.5 H+ [extracellular space] + Ubiquinone-8 [cytosol]
   Genes: (HH_RS05380 and HH_RS05385) or (HH_RS04955 and HH_RS04960)

13. oligopeptide-transporting ATPase (rxn05533_c0), EC 3.6.3.23, 3.A.1.5.-
   H2O [cytosol] + ATP [cytosol] + ala-L-asp-L [extracellular space] => ADP [cytosol] + Phosphate [cytosol] + H+ [cytosol] + ala-L-asp-L [cytosol]
   Genes: HH_RS08620

14. Branched chain amino acid:H+ symporter (Isoleucine) (rxn05244_c0)
   H+ [extracellular space] + L-Isoleucine [extracellular space] <=> H+ [cytosol] + L-Isoleucine [cytosol]
   Genes: HH_RS03530

15. Gly-Phe ABC transporters (rxn12850_c0), EC 3.A.1.5.-
   H2O [cytosol] + ATP [cytosol] + Gly-Phe [extracellular space] => ADP [cytosol] + Phosphate [cytosol] + H+ [cytosol] + Gly-Phe [cytosol]
   Genes: HH_RS08620

16. SERt2 (rxn05307_c0), EC 2.A.42.-.-
   L-Serine [extracellular space] + H+ [extracellular space] <=> L-Serine [cytosol] + H+ [cytosol]
   Genes: HH_RS05375

17. Aspartate-H+ symport (rxn05217_c0)
   L-Aspartate [extracellular space] + H+ [extracellular space] <=> L-Aspartate [cytosol] + H+ [cytosol]
   Genes: HH_RS03590

18. Gly-Cys ABC transporters (rxn12848_c0), EC 3.A.1.5.-
   H2O [cytosol] + ATP [cytosol] + Gly-Cys [extracellular space] => ADP [cytosol] + Phosphate [cytosol] + H+ [cytosol] + Gly-Cys [cytosol]
   Genes: HH_RS08620

19. oligopeptide-transporting ATPase (rxn05547_c0), EC 3.6.3.23, 3.A.1.5.-
   H2O [cytosol] + ATP [cytosol] + Gly-Gln [extracellular space] => ADP [cytosol] + Phosphate [cytosol] + H+ [cytosol] + Gly-Gln [cytosol]
   Genes: HH_RS08620

20. L-asparagine transport in via proton symport (rxn05508_c0)
   H+ [extracellular space] + L-Asparagine [extracellular space] <=> H+ [cytosol] + L-Asparagine [cytosol]
   Genes: HH_RS03590

21. Arsenate transporter (rxn05506_c0)
   Arsenate [cytosol] => Arsenate [extracellular space]
   Genes: HH_RS06900

22. Inorganic phosphate transporter (rxn05312_c0), EC 2.A.20.-.-
   Phosphate [cytosol] + H+ [cytosol] => Phosphate [extracellular space] + H+ [extracellular space]
   Genes: HH_RS09035

23. Gly-Try ABC transporters (rxn12851_c0), EC 3.A.1.5.-
   H2O [cytosol] + ATP [cytosol] + Gly-Tyr [extracellular space] => ADP [cytosol] + Phosphate [cytosol] + H+ [cytosol] + Gly-Tyr [cytosol]
   Genes: HH_RS08620

24. Proton sodium antiport (rxn05209_c0)
   H+ [cytosol] + Na+ [extracellular space] <=> H+ [extracellular space] + Na+ [cytosol]
   Genes: HH_RS07945 and HH_RS07950

25. cobalt transport in/out via permease (no H+) (rxn10474_c0)
   Co2+ [cytosol] <=> Co2+ [extracellular space]
   Genes: HH_RS08115

26. L-methionine S-oxide transport via ABC system (rxn05613_c0)
   H2O [cytosol] + ATP [cytosol] + L-Methionine S-oxide [extracellular space] => ADP [cytosol] + Phosphate [cytosol] + H+ [cytosol] + L-Methionine S-oxide [cytosol]
   Genes: HH_RS03545 and HH_RS03550 and HH_RS03540

27. oligopeptide-transporting ATPase (rxn05544_c0), EC 3.6.3.23, 3.A.1.5.-
   H2O [cytosol] + ATP [cytosol] + Ala-Leu [extracellular space] => ADP [cytosol] + Phosphate [cytosol] + H+ [cytosol] + Ala-Leu [cytosol]
   Genes: HH_RS08620

28. oligopeptide-transporting ATPase (rxn05537_c0), EC 3.6.3.23
   H2O [cytosol] + ATP [cytosol] + gly-asp-L [extracellular space] => ADP [cytosol] + Phosphate [cytosol] + H+ [cytosol] + gly-asp-L [cytosol]
   Genes: HH_RS08620

29. Dipeptide transport via ABC system (gly-pro-L) (rxn05538_c0), EC 3.A.1.5.-
   H2O [cytosol] + ATP [cytosol] + gly-pro-L [extracellular space] => ADP [cytosol] + Phosphate [cytosol] + H+ [cytosol] + gly-pro-L [cytosol]
   Genes: HH_RS08620

30. Gly-Leu ABC transporters (rxn12849_c0), EC 3.A.1.5.-
   H2O [cytosol] + ATP [cytosol] + Gly-Leu [extracellular space] => ADP [cytosol] + Phosphate [cytosol] + H+ [cytosol] + Gly-Leu [cytosol]
   Genes: HH_RS08620

31. O2 transport via diffusion (rxn05468_c0)
   O2 [extracellular space] <=> O2 [cytosol]

32. Dipeptide transport via ABC system (gly-glu) (rxn05534_c0)
   H2O [cytosol] + ATP [cytosol] + gly-glu-L [extracellular space] => ADP [cytosol] + Phosphate [cytosol] + H+ [cytosol] + gly-glu-L [cytosol]
   Genes: HH_RS08620

33. L-valine transport in via proton symport (rxn05669_c0)
   H+ [extracellular space] + L-Valine [extracellular space] <=> H+ [cytosol] + L-Valine [cytosol]
   Genes: HH_RS03530

34. oligopeptide-transporting ATPase (rxn05540_c0), EC 3.6.3.23, 3.A.1.5.-
   H2O [cytosol] + ATP [cytosol] + Ala-Gln [extracellular space] => ADP [cytosol] + Phosphate [cytosol] + H+ [cytosol] + Ala-Gln [cytosol]
   Genes: HH_RS08620

35. Dipeptide transport via ABC system (met-ala) (rxn05536_c0), EC 3.A.1.5.-
   H2O [cytosol] + ATP [cytosol] + met-L-ala-L [extracellular space] => ADP [cytosol] + Phosphate [cytosol] + H+ [cytosol] + met-L-ala-L [cytosol]
   Genes: HH_RS08620

36. Dipeptide transport via ABC system (gly-asn) (rxn05546_c0), EC 3.A.1.5.-
   H2O [cytosol] + ATP [cytosol] + gly-asn-L [extracellular space] => ADP [cytosol] + Phosphate [cytosol] + H+ [cytosol] + gly-asn-L [cytosol]
   Genes: HH_RS08620

37. oligopeptide-transporting ATPase (rxn05543_c0), EC 3.6.3.23, 3.A.1.5.-
   H2O [cytosol] + ATP [cytosol] + Ala-His [extracellular space] => ADP [cytosol] + Phosphate [cytosol] + H+ [cytosol] + Ala-His [cytosol]
   Genes: HH_RS08620

38. Maltose permease MAL31 (rxn05605_c0), EC 2.A.56.-.-
   H+ [extracellular space] + L-Malate [extracellular space] <=> H+ [cytosol] + L-Malate [cytosol]
   Genes: HH_RS03590

39. CO2 transporter via diffusion (rxn05467_c0)
   CO2 [extracellular space] <=> CO2 [cytosol]

40. sulfate transport in via proton symport (rxn05651_c0), EC 2.A.53.-.-
   Sulfate [extracellular space] + H+ [extracellular space] => Sulfate [cytosol] + H+ [cytosol]

41. chlorideion transport out via diffusion (rxn10473_c0)
   Cl- [extracellular space] => Cl- [cytosol]

42. ammonium transport out via K+ antiport (rxn10868_c0)
   NH3 [extracellular space] + K+ [cytosol] => NH3 [cytosol] + K+ [extracellular space]

43. Copper transport via ABC system (rxn10481_c0)
   H2O [cytosol] + ATP [cytosol] + Cu2+ [extracellular space] => ADP [cytosol] + Phosphate [cytosol] + Cu2+ [cytosol] + H+ [cytosol]
   Genes: HH_RS03385

44. Copper-transporting ATPase (rxn05528_c0), EC 3.6.3.-, 3.6.3.4, 3.A.3.-.-
   H2O [cytosol] + ATP [cytosol] + Cu2+ [cytosol] => ADP [cytosol] + Phosphate [cytosol] + Cu2+ [extracellular space] + H+ [cytosol]
   Genes: HH_RS03385

45. Mg2+-importing ATPase (rxn10571_c0), EC 3.6.3.2, 7.2.2.m
   H2O [cytosol] + ATP [cytosol] + Mg [extracellular space] => ADP [cytosol] + Phosphate [cytosol] + H+ [cytosol] + Mg [cytosol]

46. magnesium transport in/out via permease (no H+) (rxn05616_c0), EC 1.A.35.-.-
   Mg [cytosol] <=> Mg [extracellular space]
   Genes: HH_RS08115

Genes: HH_RS09020, HH_RS03590, HH_RS03545, HH_RS03550, HH_RS03540, HH_RS03385, HH_RS08620, HH_RS09035, HH_RS03530, HH_RS05380, HH_RS05385, HH_RS04955, HH_RS04960, HH_RS05375, HH_RS06900, HH_RS07945, HH_RS07950, HH_RS08115